Path2Models BMID000000141968: beta-Alanine metabolism
Organism: Rahnella aquatilis HX2
6 reactions and 7 genes.
The model assigns no subsystems; reactions are grouped by the KEGG pathway of their KEGG reaction, so a group may be only a fragment of its pathway. Arrows are two-way because the pipeline did not curate directions.

1. S-adenosylmethioninamine:spermidine 3-aminopropyltransferase (MNXR4895_i), EC 2.5.1.16, 2.5.1.22
   H(+) + 5'-S-methyl-5'-thioadenosine + spermine(4+) <-> spermidine(3+) + S-adenosylmethioninaminium  (intracellular)
   Genes: Q7S_18775
   KEGG R02869

2. 3-Hydroxypropionyl-CoA hydro-lyase (MNXR4458_i), EC 4.2.1.116, 4.2.1.17
   H2O + acryloyl-CoA(4-) <-> 3-hydroxypropanoyl-CoA(4-)  (intracellular)
   Genes: Q7S_05775 or Q7S_11935 or Q7S_21080
   KEGG R03045

3. beta-alanine:2-oxoglutarate aminotransferase (MNXR32735_i), EC 2.6.1.19, 2.6.1.55
   3-oxopropanoate + L-glutamate <-> beta-alanine zwitterion + 2-oxoglutarate  (intracellular)
   Genes: Q7S_24201
   KEGG R00908

4. (R)-Pantoate:beta-alanine ligase (AMP-forming) (MNXR4088_i), EC 6.3.2.1
   H(+) + diphosphate(3-) + AMP + (R)-pantothenate <-> beta-alanine zwitterion + ATP + (R)-pantoate  (intracellular)
   Genes: Q7S_18470
   KEGG R02473

5. L-aspartate 1-carboxy-lyase (beta-alanine-forming) (MNXR855_i), EC 4.1.1.11, 4.1.1.15
   H(+) + L-aspartate(1-) <-> CO(2) + beta-alanine zwitterion  (intracellular)
   Genes: Q7S_18475
   KEGG R00489

6. L-Alanine:3-oxopropanoate aminotransferase (MNXR738_i), EC 2.6.1.18
   3-oxopropanoate + L-alanine zwitterion <-> beta-alanine zwitterion + pyruvate  (intracellular)
   Genes: Q7S_24201
   KEGG R00907